One subsystem of Lactobacillus plantarum strain PC520 (Tjmoutinho/Lactobacillus), a genome-scale metabolic model of Lactiplantibacillus plantarum: 6 reactions and 5 genes.
The model file names no subsystems; reactions are grouped by the subsystem or pathway that their identifiers have in BiGG, VMH, KEGG or MetaCyc, so a group may be only a fragment of its pathway.

- H2O + Taurochenodeoxycholate ⇌ Taurine + Chenodiol in the cytosol. chenodeoxycholoyltaurine amidohydrolase (EC 3.5.1.24, 3.5.1.74), encoded by 1590_._601_._peg_._2231.
- H2O + Taurocholate ⇌ Taurine + Cholate in the cytosol. Taurocholate amidohydrolase (EC 3.5.1.24), encoded by 1590_._601_._peg_._2231.
- H2O + Glycocholate ⇌ Glycine + Cholate in the cytosol. Glycocholate amidohydrolase (EC 3.5.1.24), encoded by 1590_._601_._peg_._2231.
- H2O + Glycochenodeoxycholate ⇌ Glycine + Chenodiol in the cytosol. Glycochenodeoxycholate amidohydrolase (EC 3.5.1.24), encoded by 1590_._601_._peg_._2231.
- Propionyl-CoA + Choloyl-CoA ⇌ CoA + 3alpha,7alpha,12alpha-Trihydroxy-5beta-24-oxocholestanoyl-CoA in the cytosol. 3alpha,7alpha,12alpha-trihydroxy-5beta-cholanoyl-CoA:propanoyl-CoA C-acyltransferase (EC 2.3.1.176), encoded by 1590_._601_._peg_._2188 or 1590_._601_._peg_._2896 or 1590_._601_._peg_._2986 or 1590_._601_._peg_._697.
- Propionyl-CoA + Chenodeoxycholoyl-CoA ⇌ CoA + 3alpha,7alpha-Dihydroxy-5beta-24-oxocholestanoyl-CoA in the cytosol. Propanoyl-CoA:acetyl-CoA C-acyltransferase (EC 2.3.1.176), encoded by 1590_._601_._peg_._2188 or 1590_._601_._peg_._2896 or 1590_._601_._peg_._2986 or 1590_._601_._peg_._697.

Genes: 1590_._601_._peg_._2231, 1590_._601_._peg_._2188, 1590_._601_._peg_._2896, 1590_._601_._peg_._2986, 1590_._601_._peg_._697

Subsystem: Primary bile acid biosynthesis